Central Metabolism in an organism or community that the file does not name
Subsystem of 11172 (SBRG/Pseudomonas_putida_GEMs), a genome-scale metabolic model of an organism or community that the file does not name. It holds 4 reactions and 6 genes.
The model file names no subsystems; reactions are grouped by the subsystem or pathway that their identifiers have in BiGG, VMH, KEGG or MetaCyc, so a group may be only a fragment of its pathway.

1. 3 oxoacid CoA transferase Succinyl CoA acetoacetate, EC 2.8.3.5
   Acetoacetate + Succinyl-CoA => Acetoacetyl-CoA + Succinate  (cytosol)
   Genes: 12633_02862

2. 3-oxoacid CoA-transferase (Succinyl-CoA: 4-hydroxybutanoate)
   Gamma-hydroxybutyrate + Succinyl-CoA <=> 4-Hydroxybutanoyl-CoA + Succinate  (cytosol)
   Genes: Gmet_2054 or Gmet_3294 or Gmet_3304

3. Gamma-hydroxybutyrate dehydrogenase (NADPH), EC 1.1.1.-
   H+ + NADPH + Succinic semialdehyde <=> Gamma-hydroxybutyrate + NADP+  (cytosol)
   Genes: ghr [Gmet_3011]

4. 1,3-propanediol dehydrogenase, EC 1.1.1.202
   3-Hydroxypropanal + H+ + NADH => 1,3-Propanediol + NAD+  (cytosol)
   Genes: 12633_02167